Phospholipid Biosynthesis CL(14:0/18:1(9Z)/14:0/14:0) (SMP0652577)

Organism: Escherichia coli (strain UTI89 / UPEC)
Category: Metabolite Pathway / Metabolic
Propagated by homology from SMP0001060

Description
Phospholipids are membrane components in E. coli. The major phospholipids of E. coli are phosphatidylethanolamine, phosphatidylglycerol, and cardiolipin. All phospholipids contain sn-glycerol-3-phosphate esterified with fatty acids at the sn-1 and sn-2 positions. The reaction starts from a glycerone phosphate (dihydroxyacetone phosphate) produced in glycolysis. The glycerone phosphate is transformed into an sn-glycerol 3-phosphate (glycerol 3 phosphate) by NADPH-driven glycerol-3-phosphate dehydrogenase. sn-Glycerol 3-phosphate is transformed to a 1-acyl-sn-glycerol 3-phosphate (lysophosphatidic acid). This can be achieved by an sn-glycerol-3-phosphate acyltransferase that interacts either with a long-chain acyl-CoA or with an acyl-[acp]. The 1-acyl-sn-glycerol 3-phosphate is transformed into a 1,2-diacyl-sn-glycerol 3-phosphate (phosphatidic acid) through a 1-acylglycerol-3-phosphate O-acyltransferase. This compound is then converted into a CPD-diacylglycerol through a CTP phosphatidate cytididyltransferase. CPD-diacylglycerol can be transformed either into an L-1-phosphatidylserine or an L-1-phosphatidylglycerol-phosphate through a phosphatidylserine synthase or a phosphatidylglycerophosphate synthase, respectively. The L-1-phosphatidylserine transforms into L-1-phosphatidylethanolamine through a phosphatidylserine decarboxylase. On the other hand, L-1-phosphatidylglycerol-phosphate gets transformed into an L-1-phosphatidyl-glycerol through a phosphatidylglycerophosphatase. These 2 products combine to produce a cardiolipin and an ethanolamine. The L-1 phosphatidyl-glycerol can also interact with cardiolipin synthase resulting in a glycerol and a cardiolipin.

References
PMID 16585510